One subsystem of 981333.9 (emmamglass/ProbioticsAndWomensHealth), a genome-scale metabolic model of Acinetobacter parvus DSM 16617 = CIP 108168: 7 reactions and 4 genes.
The model file names no subsystems; reactions are grouped by the subsystem or pathway that their identifiers have in BiGG, VMH, KEGG or MetaCyc, so a group may be only a fragment of its pathway.
The model names genes by KEGG entries, such as ads:FPL17_07550. These are probably homologs, not this organism's own genes.

1. 5-fluoromuconolactone lactonohydrolase, EC 3.1.1.45
   5-Fluoromuconolactone + H2O <-> F- + 2 H+ + Maleylacetate  (cytosol)
   Genes: ads:FPL17_07550 or xba:C7S18_18470 or cap:CLDAP_13410

2. 4-fluoromuconolactone lactonohydrolase, EC 3.1.1.45
   4-Fluoromuconolactone + H2O <-> 2 H+ + F- + Maleylacetate  (cytosol)
   Genes: ads:FPL17_07550 or xba:C7S18_18470 or cap:CLDAP_13410

3. 4-fluorobenzoate,NADH:oxygen oxidoreductase (1,2-hydroxylating), EC 1.14.12.10
   4-Fluorobenzoate + NADH + O2 + H+ <-> 4-Fluorocyclohexadiene-cis,cis-1,2-diol-1-carboxylate + NAD  (cytosol)
   Genes: buf:D8682_03280

4. 2-fluorobenzoate,NADH:oxygen oxidoreductase (1,2-hydroxylating), EC 1.14.12.10
   2-Fluorobenzoate + NADH + O2 + H+ <-> 2-Fluorocyclohexadiene-cis,cis-1,2-diol-1-carboxylate + NAD  (cytosol)
   Genes: buf:D8682_03280

5. 3-fluorobenzoate,NADH:oxygen oxidoreductase (1,2-hydroxylating), EC 1.14.12.10
   3-Fluorobenzoate + NADH + O2 + H+ <-> 3-Fluorocyclohexadiene-cis,cis-1,2-diol-1-carboxylate + NAD  (cytosol)
   Genes: buf:D8682_03280

6. 2-fluorobenzoate,NADH:oxygen oxidoreductase (1,2-hydroxylating), EC 1.14.12.10
   NADH + O2 + H+ + 2-Fluorobenzoate <-> 6-Fluorocyclohexadiene-cis,cis-1,2-diol-1-carboxylate + NAD  (cytosol)
   Genes: buf:D8682_03280

7. 3-fluorobenzoate,NADH:oxygen oxidoreductase (1,2-hydroxylating), EC 1.14.12.10
   NADH + O2 + H+ + 3-Fluorobenzoate <-> 5-Fluorocyclohexadiene-cis,cis-1,2-diol-1-carboxylate + NAD  (cytosol)
   Genes: buf:D8682_03280

Genes: ads:FPL17_07550, xba:C7S18_18470, cap:CLDAP_13410, buf:D8682_03280

Subsystem: Fluorobenzoate degradation